Cardiolipin Biosynthesis CL(i-13:0/15:0/22:0/24:0) (SMP0232757)

Organism: Homo sapiens
Category: Metabolite Pathway / Metabolic

Summary:
Cardiolipin (CL) is an important component of the inner mitochondrial membrane where it constitutes about 20% of the total lipid composition. It is essential for the optimal function of numerous enzymes that are involved in mitochondrial energy metabolism (Wikipedia). Cardiolipin biosynthesis occurs mainly in the mitochondria, but there also exists an alternative synthesis route for CDP-diacylglycerol that takes place in the endoplasmic reticulum. This second route may supplement this pathway. All membrane-localized enzymes are coloured dark green in the image. First, dihydroxyacetone phosphate (or glycerone phosphate) from glycolysis is used by the cytosolic enzyme glycerol-3-phosphate dehydrogenase [NAD(+)] to synthesize sn-glycerol 3-phosphate. Second, the mitochondrial outer membrane enzyme glycerol-3-phosphate acyltransferase esterifies an acyl-group to the sn-1 position of sn-glycerol 3-phosphate to form 1-acyl-sn-glycerol 3-phosphate (lysophosphatidic acid or LPA). Third, the enzyme 1-acyl-sn-glycerol-3-phosphate acyltransferase converts LPA into phosphatidic acid (PA or 1,2-diacyl-sn-glycerol 3-phosphate) by esterifying an acyl-group to the sn-2 position of the glycerol backbone. PA is then transferred to the inner mitochondrial membrane to continue cardiolipin synthesis. Fourth, magnesium-dependent phosphatidate cytidylyltransferase catalyzes the conversion of PA into CDP-diacylglycerol. Fifth, CDP-diacylglycerol--glycerol-3-phosphate 3-phosphatidyltransferase synthesizes phosphatidylglycerophosphate (PGP). Sixth, phosphatidylglycerophosphatase and protein-tyrosine phosphatase dephosphorylates PGP to form phosphatidylglycerol (PG). Last, cardiolipin synthase catalyzes the synthesis of cardiolipin by transferring a phosphatidyl group from a second CDP-diacylglycerol to PG. It requires a divalent metal cation cofactor.

Proteins:
Glycerol-3-phosphate dehydrogenase [NAD(+)], cytoplasmic (GPD1, P21695); 1-Acyl-sn-glycerol-3-phosphate acyltransferase epsilon (AGPAT5, Q9NUQ2); Phosphatidate cytidylyltransferase 2 (CDS2, O95674); CDP-diacylglycerol--glycerol-3-phosphate 3-phosphatidyltransferase, mitochondrial (PGS1, Q32NB8); Phosphatidylglycerophosphatase and protein-tyrosine phosphatase 1 (PTPMT1, Q8WUK0); Cardiolipin synthase (CRLS1, Q9UJA2); Glycerol-3-phosphate acyltransferase

Genes in the diagram:
GPAM

Metabolites:
CDP-DG(22:0/24:0); Coenzyme A; Cytidine monophosphate; Cytidine triphosphate; Dihydroxyacetone phosphate; Glycerol 3-phosphate; Hydrogen Ion; Isotridecanoyl-CoA; LysoPA(i-13:0/0:0); NAD; NADH; Pentadecanoyl-CoA; PG(16:0/16:0); Phosphate; Pyrophosphate; Water

Reactions among these elements:
1. Dihydroxyacetone phosphate + NADH => Glycerol 3-phosphate + NAD; catalyst: Glycerol-3-phosphate dehydrogenase [NAD(+)], cytoplasmic (GPD1)
2. Isotridecanoyl-CoA + Glycerol 3-phosphate => Coenzyme A + LysoPA(i-13:0/0:0); catalyst: Glycerol-3-phosphate acyltransferase (GPAM)

References:
PMID 16678169, PMID 21173190, PMID 22409430, PMID 18238778, PMID 24549054, PMID 7772607, PMID 14702039, PMID 17974005